A KEGG organism pathway
Organism: Vibrio furnissii (Prokaryotes > Bacteria > other Gammaproteobacteria > Vibrio)
Projected from a reference pathway through KEGG orthologs, so not all of it need apply to this organism.

## Reaction sequence 1
Step 1: Pyruvate => (S)-2-Acetolactate. (S)-2-Acetolactate + CO2 <=> 2 Pyruvate (R00226, EC 2.2.1.6). Catalysed by acetolactate synthase I/II/III large subunit: vfu_A00288, vfu_A00814; acetolactate synthase I/III small subunit: vfu_A00815; acetolactate synthase II small subunit: vfu_A00289.
Step 2: (S)-2-Acetolactate <=> 3-Hydroxy-3-methyl-2-oxobutanoic acid (R05071, EC 1.1.1.86). Catalysed by ketol-acid reductoisomerase: vfu_A00257.
Step 3: 3-Hydroxy-3-methyl-2-oxobutanoic acid => (R)-2,3-Dihydroxy-3-methylbutanoate. (R)-2,3-Dihydroxy-3-methylbutanoate + NADP+ <=> 3-Hydroxy-3-methyl-2-oxobutanoic acid + NADPH + H+ (R04440, EC 1.1.1.86). Catalysed by ketol-acid reductoisomerase: vfu_A00257.
Alternative to steps 2-3: (S)-2-Acetolactate => (R)-2,3-Dihydroxy-3-methylbutanoate. (R)-2,3-Dihydroxy-3-methylbutanoate + NADP+ <=> (S)-2-Acetolactate + NADPH + H+ (R04439, EC 1.1.1.86). Catalysed by ketol-acid reductoisomerase: vfu_A00257.
Step 4: (R)-2,3-Dihydroxy-3-methylbutanoate => 3-Methyl-2-oxobutanoic acid. (R)-2,3-Dihydroxy-3-methylbutanoate <=> 3-Methyl-2-oxobutanoic acid + H2O (R04441, EC 4.2.1.9). Catalysed by dihydroxy-acid dehydratase: vfu_A00291.
Step 5: 3-Methyl-2-oxobutanoic acid <=> L-Valine. L-Valine + 2-Oxoglutarate <=> 3-Methyl-2-oxobutanoic acid + L-Glutamate (R01214, EC 2.6.1.42). Catalysed by branched-chain amino acid aminotransferase: vfu_A00290.
Step 6: New starting compound: 2-Oxobutanoate => (S)-2-Aceto-2-hydroxybutanoate. Pyruvate + 2-Oxobutanoate <=> (S)-2-Aceto-2-hydroxybutanoate + CO2 (R08648, EC 2.2.1.6). Catalysed by acetolactate synthase I/II/III large subunit: vfu_A00288, vfu_A00814; acetolactate synthase I/III small subunit: vfu_A00815; acetolactate synthase II small subunit: vfu_A00289.
Step 7: (S)-2-Aceto-2-hydroxybutanoate <=> (R)-3-Hydroxy-3-methyl-2-oxopentanoate (R05069, EC 1.1.1.86). Catalysed by ketol-acid reductoisomerase: vfu_A00257.
Step 8: (R)-3-Hydroxy-3-methyl-2-oxopentanoate => (R)-2,3-Dihydroxy-3-methylpentanoate. (R)-2,3-Dihydroxy-3-methylpentanoate + NADP+ <=> (R)-3-Hydroxy-3-methyl-2-oxopentanoate + NADPH + H+ (R05068, EC 1.1.1.86). Catalysed by ketol-acid reductoisomerase: vfu_A00257.
Step 9: (R)-2,3-Dihydroxy-3-methylpentanoate => (S)-3-Methyl-2-oxopentanoic acid. (R)-2,3-Dihydroxy-3-methylpentanoate <=> (S)-3-Methyl-2-oxopentanoic acid + H2O (R05070, EC 4.2.1.9). Catalysed by dihydroxy-acid dehydratase: vfu_A00291.
Step 10: (S)-3-Methyl-2-oxopentanoic acid <=> L-Isoleucine. L-Isoleucine + 2-Oxoglutarate <=> (S)-3-Methyl-2-oxopentanoic acid + L-Glutamate (R02199, EC 2.6.1.42). Catalysed by branched-chain amino acid aminotransferase: vfu_A00290.

## Reaction sequence 2
Step 1: L-Aspartate => 4-Phospho-L-aspartate. ATP + L-Aspartate <=> ADP + 4-Phospho-L-aspartate (R00480, EC 2.7.2.4). Catalysed by aspartate kinase: vfu_A02976, vfu_A03126, vfu_B00640; bifunctional aspartokinase / homoserine dehydrogenase 1: vfu_A02897; bifunctional aspartokinase / homoserine dehydrogenase 2: vfu_A00581.
Step 2: 4-Phospho-L-aspartate => L-Aspartate 4-semialdehyde. L-Aspartate 4-semialdehyde + Orthophosphate + NADP+ <=> 4-Phospho-L-aspartate + NADPH + H+ (R02291, EC 1.2.1.11). Catalysed by aspartate-semialdehyde dehydrogenase: vfu_A01216, vfu_A01293.
Step 3: L-Aspartate 4-semialdehyde => (2S,4S)-4-Hydroxy-2,3,4,5-tetrahydrodipicolinate. L-Aspartate 4-semialdehyde + Pyruvate <=> (2S,4S)-4-Hydroxy-2,3,4,5-tetrahydrodipicolinate + H2O (R10147, EC 4.3.3.7). Catalysed by 4-hydroxy-tetrahydrodipicolinate synthase: vfu_A01161, vfu_A01674.
Step 4: (2S,4S)-4-Hydroxy-2,3,4,5-tetrahydrodipicolinate => 2,3,4,5-Tetrahydrodipicolinate. 2,3,4,5-Tetrahydrodipicolinate + NAD+ + H2O <=> (2S,4S)-4-Hydroxy-2,3,4,5-tetrahydrodipicolinate + NADH + H+ (R04198, EC 1.17.1.8). Catalysed by 4-hydroxy-tetrahydrodipicolinate reductase: vfu_A02923. Alternatively: 2,3,4,5-Tetrahydrodipicolinate + NADP+ + H2O <=> (2S,4S)-4-Hydroxy-2,3,4,5-tetrahydrodipicolinate + NADPH + H+ (R04199, EC 1.17.1.8). Catalysed by 4-hydroxy-tetrahydrodipicolinate reductase: vfu_A02923.
Step 5: 2,3,4,5-Tetrahydrodipicolinate => N-Succinyl-2-L-amino-6-oxoheptanedioate. Succinyl-CoA + 2,3,4,5-Tetrahydrodipicolinate + H2O <=> CoA + N-Succinyl-2-L-amino-6-oxoheptanedioate (R04365, EC 2.3.1.117). Catalysed by 2,3,4,5-tetrahydropyridine-2,6-dicarboxylate N-succinyltransferase: vfu_A02839.
Step 6: N-Succinyl-2-L-amino-6-oxoheptanedioate => N-Succinyl-LL-2,6-diaminoheptanedioate. N-Succinyl-LL-2,6-diaminoheptanedioate + 2-Oxoglutarate <=> N-Succinyl-2-L-amino-6-oxoheptanedioate + L-Glutamate (R04475, EC 2.6.1.17). Catalysed by acetylornithine/N-succinyldiaminopimelate aminotransferase: vfu_A00644.
Step 7: N-Succinyl-LL-2,6-diaminoheptanedioate => LL-2,6-Diaminoheptanedioate. N-Succinyl-LL-2,6-diaminoheptanedioate + H2O <=> Succinate + LL-2,6-Diaminoheptanedioate (R02734, EC 3.5.1.18). Catalysed by succinyl-diaminopimelate desuccinylase: vfu_A01165.
Step 8: LL-2,6-Diaminoheptanedioate <=> meso-2,6-Diaminoheptanedioate (R02735, EC 5.1.1.7). Catalysed by diaminopimelate epimerase: vfu_A00439.
Step 9: meso-2,6-Diaminoheptanedioate => L-Lysine. meso-2,6-Diaminoheptanedioate <=> L-Lysine + CO2 (R00451, EC 4.1.1.20). Catalysed by diaminopimelate decarboxylase: vfu_A00438.

## Reaction sequence 3 (genes listed for only part of it)
Step 1: L-Aspartate => 4-Phospho-L-aspartate. Reaction R00480 (vfu_A02976, vfu_A03126, vfu_B00640, vfu_A02897, vfu_A00581), as in step 1 of reaction sequence 2.
Step 2: 4-Phospho-L-aspartate => L-Aspartate 4-semialdehyde. Reaction R02291 (vfu_A01216, vfu_A01293), as in step 2 of reaction sequence 2.
Step 3: L-Aspartate 4-semialdehyde => L-Homoserine. L-Homoserine + NAD+ <=> L-Aspartate 4-semialdehyde + NADH + H+ (R01773, EC 1.1.1.3). Catalysed by bifunctional aspartokinase / homoserine dehydrogenase 1: vfu_A02897; bifunctional aspartokinase / homoserine dehydrogenase 2: vfu_A00581. Alternatively: L-Homoserine + NADP+ <=> L-Aspartate 4-semialdehyde + NADPH + H+ (R01775, EC 1.1.1.3). Catalysed by bifunctional aspartokinase / homoserine dehydrogenase 1: vfu_A02897; bifunctional aspartokinase / homoserine dehydrogenase 2: vfu_A00581.
Step 4: L-Homoserine => O-Succinyl-L-homoserine. Succinyl-CoA + L-Homoserine <=> CoA + O-Succinyl-L-homoserine (R01777, EC 2.3.1.46). Catalysed by homoserine O-succinyltransferase/O-acetyltransferase: vfu_A02075.
Step 5: O-Succinyl-L-homoserine => L-Cystathionine. O-Succinyl-L-homoserine + L-Cysteine <=> L-Cystathionine + Succinate (R03260, EC 2.5.1.48). Catalysed by cystathionine gamma-synthase: vfu_A00582.
Step 6: From the product of step 3: L-Homoserine => O-Phospho-L-homoserine. ATP + L-Homoserine <=> ADP + O-Phospho-L-homoserine (R01771, EC 2.7.1.39). Catalysed by homoserine kinase: vfu_A02896.
Step 7: O-Phospho-L-homoserine => L-Cystathionine. Reaction R13363. No gene is listed for this step.
Step 8: L-Cystathionine => L-Homocysteine. L-Cystathionine + H2O <=> L-Homocysteine + Ammonia + Pyruvate (R01286, EC 4.4.1.13). Catalysed by cysteine-S-conjugate beta-lyase: vfu_A01668; cysteine-S-conjugate beta-lyase: vfu_A03015, vfu_B01508.
Step 9: L-Homocysteine => L-Methionine. 5-Methyltetrahydrofolate + L-Homocysteine <=> Tetrahydrofolate + L-Methionine (R00946, EC 2.1.1.13). Catalysed by 5-methyltetrahydrofolate--homocysteine methyltransferase: vfu_A03127. Alternatively: 5-Methyltetrahydropteroyltri-L-glutamate + L-Homocysteine <=> Tetrahydropteroyltri-L-glutamate + L-Methionine (R04405, EC 2.1.1.14). Catalysed by 5-methyltetrahydropteroyltriglutamate--homocysteine methyltransferase: vfu_A02230, vfu_B01345.

## Reaction sequence 4
Step 1: 5-Phospho-alpha-D-ribose 1-diphosphate => 1-(5-Phospho-D-ribosyl)-ATP. 1-(5-Phospho-D-ribosyl)-ATP + Diphosphate <=> ATP + 5-Phospho-alpha-D-ribose 1-diphosphate (R01071, EC 2.4.2.17). Catalysed by ATP phosphoribosyltransferase: vfu_A01591.
Step 2: 1-(5-Phospho-D-ribosyl)-ATP => Phosphoribosyl-AMP. 1-(5-Phospho-D-ribosyl)-ATP + H2O <=> Phosphoribosyl-AMP + Diphosphate (R04035, EC 3.6.1.31). Catalysed by phosphoribosyl-AMP cyclohydrolase / phosphoribosyl-ATP pyrophosphohydrolase: vfu_A01598.
Step 3: Phosphoribosyl-AMP => 5-(5-Phospho-D-ribosylaminoformimino)-1-(5-phosphoribosyl)-imidazole-4-carboxamide. Phosphoribosyl-AMP + H2O <=> 5-(5-Phospho-D-ribosylaminoformimino)-1-(5-phosphoribosyl)-imidazole-4-carboxamide (R04037, EC 3.5.4.19). Catalysed by phosphoribosyl-AMP cyclohydrolase / phosphoribosyl-ATP pyrophosphohydrolase: vfu_A01598.
Step 4: 5-(5-Phospho-D-ribosylaminoformimino)-1-(5-phosphoribosyl)-imidazole-4-carboxamide <=> N-(5'-Phospho-D-1'-ribulosylformimino)-5-amino-1-(5''-phospho-D-ribosyl)-4-imidazolecarboxamide (R04640, EC 5.3.1.16). Catalysed by phosphoribosylformimino-5-aminoimidazole carboxamide ribotide isomerase: vfu_A01596.
Step 5: N-(5'-Phospho-D-1'-ribulosylformimino)-5-amino-1-(5''-phospho-D-ribosyl)-4-imidazolecarboxamide => D-erythro-1-(Imidazol-4-yl)glycerol 3-phosphate. N-(5'-Phospho-D-1'-ribulosylformimino)-5-amino-1-(5''-phospho-D-ribosyl)-4-imidazolecarboxamide + L-Glutamine <=> D-erythro-1-(Imidazol-4-yl)glycerol 3-phosphate + 1-(5'-Phosphoribosyl)-5-amino-4-imidazolecarboxamide + L-Glutamate (R04558, EC 4.3.2.10). Catalysed by imidazole glycerol-phosphate synthase subunit HisF: vfu_A01597; imidazole glycerol-phosphate synthase subunit HisH: vfu_A01595.
Step 6: D-erythro-1-(Imidazol-4-yl)glycerol 3-phosphate => 3-(Imidazol-4-yl)-2-oxopropyl phosphate. D-erythro-1-(Imidazol-4-yl)glycerol 3-phosphate <=> 3-(Imidazol-4-yl)-2-oxopropyl phosphate + H2O (R03457, EC 4.2.1.19). Catalysed by imidazoleglycerol-phosphate dehydratase / histidinol-phosphatase: vfu_A01594.
Step 7: 3-(Imidazol-4-yl)-2-oxopropyl phosphate => L-Histidinol phosphate. L-Histidinol phosphate + 2-Oxoglutarate <=> 3-(Imidazol-4-yl)-2-oxopropyl phosphate + L-Glutamate (R03243, EC 2.6.1.9). Catalysed by histidinol-phosphate aminotransferase: vfu_A01593, vfu_B00850.
Step 8: L-Histidinol phosphate => L-Histidinol. L-Histidinol phosphate + H2O <=> L-Histidinol + Orthophosphate (R03013, EC 3.1.3.15). Catalysed by imidazoleglycerol-phosphate dehydratase / histidinol-phosphatase: vfu_A01594.
Step 9: L-Histidinol => L-Histidinal. L-Histidinol + NAD+ <=> L-Histidinal + NADH + H+ (R03012, EC 1.1.1.23). Catalysed by histidinol dehydrogenase: vfu_A01592.
Step 10: L-Histidinal => L-Histidine. L-Histidinal + H2O + NAD+ <=> L-Histidine + NADH + H+ (R01163, EC 1.1.1.23). Catalysed by histidinol dehydrogenase: vfu_A01592.

## Reaction sequence 5
Step 1: Phosphoenolpyruvate + D-Erythrose 4-phosphate => 2-Dehydro-3-deoxy-D-arabino-heptonate 7-phosphate. Phosphoenolpyruvate + D-Erythrose 4-phosphate + H2O <=> 2-Dehydro-3-deoxy-D-arabino-heptonate 7-phosphate + Orthophosphate (R01826, EC 2.5.1.54). Catalysed by 3-deoxy-7-phosphoheptulonate synthase: vfu_A00993, vfu_A01471, vfu_A01947, vfu_B01111.
Step 2: 2-Dehydro-3-deoxy-D-arabino-heptonate 7-phosphate => 3-Dehydroquinate. 2-Dehydro-3-deoxy-D-arabino-heptonate 7-phosphate <=> 3-Dehydroquinate + Orthophosphate (R03083, EC 4.2.3.4). Catalysed by 3-dehydroquinate synthase: vfu_A00635.
Step 3: 3-Dehydroquinate => 3-Dehydroshikimate. 3-Dehydroquinate <=> 3-Dehydroshikimate + H2O (R03084, EC 4.2.1.10). Catalysed by 3-dehydroquinate dehydratase II: vfu_A00067.
Step 4: 3-Dehydroshikimate => Shikimate. Shikimate + NADP+ <=> 3-Dehydroshikimate + NADPH + H+ (R02413, EC 1.1.1.25). Catalysed by shikimate dehydrogenase: vfu_A00263.
Step 5: Shikimate => Shikimate 3-phosphate. ATP + Shikimate <=> ADP + Shikimate 3-phosphate (R02412, EC 2.7.1.71). Catalysed by shikimate kinase: vfu_A00634.
Step 6: Shikimate 3-phosphate => 5-O-(1-Carboxyvinyl)-3-phosphoshikimate. Phosphoenolpyruvate + Shikimate 3-phosphate <=> Orthophosphate + 5-O-(1-Carboxyvinyl)-3-phosphoshikimate (R03460, EC 2.5.1.19). Catalysed by 3-phosphoshikimate 1-carboxyvinyltransferase: vfu_A01611.
Step 7: 5-O-(1-Carboxyvinyl)-3-phosphoshikimate => Chorismate. 5-O-(1-Carboxyvinyl)-3-phosphoshikimate <=> Chorismate + Orthophosphate (R01714, EC 4.2.3.5). Catalysed by chorismate synthase: vfu_A01206.

## Reaction sequence 6
Step 1: Chorismate => Anthranilate. Chorismate + Ammonia <=> Anthranilate + Pyruvate + H2O (R00985, EC 4.1.3.27). Catalysed by anthranilate synthase component I: vfu_A02218; anthranilate synthase component II: vfu_A02219. Alternatively: Chorismate + L-Glutamine <=> Anthranilate + Pyruvate + L-Glutamate (R00986, EC 4.1.3.27). Catalysed by anthranilate synthase component I: vfu_A02218; anthranilate synthase component II: vfu_A02219.
Step 2: Anthranilate => N-(5-Phospho-D-ribosyl)anthranilate. N-(5-Phospho-D-ribosyl)anthranilate + Diphosphate <=> Anthranilate + 5-Phospho-alpha-D-ribose 1-diphosphate (R01073, EC 2.4.2.18). Catalysed by anthranilate phosphoribosyltransferase: vfu_A02220.
Step 3: N-(5-Phospho-D-ribosyl)anthranilate <=> 1-(2-Carboxyphenylamino)-1-deoxy-D-ribulose 5-phosphate (R03509, EC 5.3.1.24). Catalysed by indole-3-glycerol phosphate synthase / phosphoribosylanthranilate isomerase: vfu_A02221.
Step 4: 1-(2-Carboxyphenylamino)-1-deoxy-D-ribulose 5-phosphate => Indoleglycerol phosphate. 1-(2-Carboxyphenylamino)-1-deoxy-D-ribulose 5-phosphate <=> Indoleglycerol phosphate + CO2 + H2O (R03508, EC 4.1.1.48). Catalysed by indole-3-glycerol phosphate synthase / phosphoribosylanthranilate isomerase: vfu_A02221.
Step 5: Indoleglycerol phosphate => L-Tryptophan. L-Serine + Indoleglycerol phosphate <=> L-Tryptophan + D-Glyceraldehyde 3-phosphate + H2O (R02722, EC 4.2.1.20). Catalysed by tryptophan synthase alpha chain: vfu_A02223; tryptophan synthase beta chain: vfu_A02222.

## Reaction sequence 7
Step 1: Glycerone phosphate <=> D-Glyceraldehyde 3-phosphate. D-Glyceraldehyde 3-phosphate <=> Glycerone phosphate (R01015, EC 5.3.1.1). Catalysed by triosephosphate isomerase (TIM): vfu_A00596.
Step 2: D-Glyceraldehyde 3-phosphate <=> 3-Phospho-D-glyceroyl phosphate. D-Glyceraldehyde 3-phosphate + Orthophosphate + NAD+ <=> 3-Phospho-D-glyceroyl phosphate + NADH + H+ (R01061, EC 1.2.1.12). Catalysed by glyceraldehyde 3-phosphate dehydrogenase (phosphorylating): vfu_A02488, vfu_B01301.
Step 3: 3-Phospho-D-glyceroyl phosphate <=> 3-Phospho-D-glycerate. ATP + 3-Phospho-D-glycerate <=> ADP + 3-Phospho-D-glyceroyl phosphate (R01512, EC 2.7.2.3). Catalysed by phosphoglycerate kinase: vfu_A03036.
Step 4: 3-Phospho-D-glycerate <=> 2-Phospho-D-glycerate. 2-Phospho-D-glycerate <=> 3-Phospho-D-glycerate (R01518, EC 5.4.2.12). Catalysed by 2,3-bisphosphoglycerate-independent phosphoglycerate mutase: vfu_A00030.
Step 5: 2-Phospho-D-glycerate <=> Phosphoenolpyruvate. 2-Phospho-D-glycerate <=> Phosphoenolpyruvate + H2O (R00658, EC 4.2.1.11). Catalysed by enolase 1/2/3: vfu_A00846.
Step 6: Phosphoenolpyruvate => Pyruvate. ATP + Pyruvate <=> ADP + Phosphoenolpyruvate (R00200, EC 2.7.1.40). Catalysed by pyruvate kinase: vfu_A01324, vfu_A03026.

## Reaction sequence 8
Step 1: L-Glutamate => N-Acetyl-L-glutamate. Acetyl-CoA + L-Glutamate <=> CoA + N-Acetyl-L-glutamate (R00259, EC 2.3.1.1). Catalysed by argininosuccinate lyase / amino-acid N-acetyltransferase: vfu_A00624; amino-acid N-acetyltransferase: vfu_A02831; N-acetylglutamate synthase: vfu_A01460.
Step 2: N-Acetyl-L-glutamate => N-Acetyl-L-glutamate 5-phosphate. ATP + N-Acetyl-L-glutamate <=> ADP + N-Acetyl-L-glutamate 5-phosphate (R02649, EC 2.7.2.8). Catalysed by acetylglutamate kinase: vfu_A00621.
Step 3: N-Acetyl-L-glutamate 5-phosphate => N-Acetyl-L-glutamate 5-semialdehyde. N-Acetyl-L-glutamate 5-semialdehyde + Orthophosphate + NADP+ <=> N-Acetyl-L-glutamate 5-phosphate + NADPH + H+ (R03443, EC 1.2.1.38). Catalysed by N-acetyl-gamma-glutamyl-phosphate reductase: vfu_A00620.
Step 4: N-Acetyl-L-glutamate 5-semialdehyde => N-Acetylornithine. N-Acetylornithine + 2-Oxoglutarate <=> N-Acetyl-L-glutamate 5-semialdehyde + L-Glutamate (R02283, EC 2.6.1.11). Catalysed by acetylornithine/N-succinyldiaminopimelate aminotransferase: vfu_A00644.
Step 5: N-Acetylornithine => L-Ornithine. N-Acetylornithine + H2O <=> Acetate + L-Ornithine (R00669, EC 3.5.1.16). Catalysed by acetylornithine deacetylase: vfu_A00619.

## Reaction sequence 9
Step 1: D-Fructose 6-phosphate + D-Glyceraldehyde 3-phosphate <=> D-Erythrose 4-phosphate + D-Xylulose 5-phosphate (R01067, EC 2.2.1.1). Catalysed by transketolase: vfu_A03040, vfu_B00095.
Step 2: D-Erythrose 4-phosphate + D-Fructose 6-phosphate <=> Sedoheptulose 7-phosphate + D-Glyceraldehyde 3-phosphate. Sedoheptulose 7-phosphate + D-Glyceraldehyde 3-phosphate <=> D-Erythrose 4-phosphate + D-Fructose 6-phosphate (R08575, EC 2.2.1.2). Catalysed by transaldolase: vfu_B00096.
Step 3: Sedoheptulose 7-phosphate + D-Glyceraldehyde 3-phosphate <=> D-Ribose 5-phosphate + D-Xylulose 5-phosphate (R01641, EC 2.2.1.1). Catalysed by transketolase: vfu_A03040, vfu_B00095.
Step 4: D-Xylulose 5-phosphate <=> D-Ribulose 5-phosphate. D-Ribulose 5-phosphate <=> D-Xylulose 5-phosphate (R01529, EC 5.1.3.1). Catalysed by ribulose-phosphate 3-epimerase: vfu_A00638.
Step 5: D-Ribulose 5-phosphate <=> D-Ribose 5-phosphate. D-Ribose 5-phosphate <=> D-Ribulose 5-phosphate (R01056, EC 5.3.1.6). Catalysed by ribose 5-phosphate isomerase A: vfu_A00817.

## Reaction sequence 10
Step 1: 3-Phospho-D-glycerate <=> 3-Phosphonooxypyruvate. 3-Phospho-D-glycerate + NAD+ <=> 3-Phosphonooxypyruvate + NADH + H+ (R01513, EC 1.1.1.95). Catalysed by D-3-phosphoglycerate dehydrogenase / 2-oxoglutarate reductase: vfu_A00816, vfu_B00089.
Step 2: 3-Phosphonooxypyruvate <=> O-Phospho-L-serine. O-Phospho-L-serine + 2-Oxoglutarate <=> 3-Phosphonooxypyruvate + L-Glutamate (R04173, EC 2.6.1.52). Catalysed by phosphoserine aminotransferase: vfu_A02295.
Step 3: O-Phospho-L-serine => L-Serine. O-Phospho-L-serine + H2O <=> L-Serine + Orthophosphate (R00582, EC 3.1.3.3). Catalysed by phosphoserine phosphatase: vfu_A02875.

## Reaction sequence 11
Step 1: Chorismate <=> Prephenate (R01715, EC 5.4.99.5). Catalysed by chorismate mutase / prephenate dehydratase: vfu_A01003; chorismate mutase / prephenate dehydrogenase: vfu_A00994.
Step 2: Prephenate => Phenylpyruvate. Prephenate <=> Phenylpyruvate + H2O + CO2 (R01373, EC 4.2.1.51, 4.2.1.91). Catalysed by cyclohexadienyl dehydratase: vfu_A00354; prephenate dehydratase: vfu_B00636; chorismate mutase / prephenate dehydratase: vfu_A01003.
Step 3: Phenylpyruvate => L-Phenylalanine. L-Phenylalanine + 2-Oxoglutarate <=> Phenylpyruvate + L-Glutamate (R00694, EC 2.6.1.1, 2.6.1.57, 2.6.1.9). Catalysed by aspartate aminotransferase: vfu_B00279; histidinol-phosphate aminotransferase: vfu_A01593, vfu_B00850; aromatic-amino-acid transaminase: vfu_A01282, vfu_A01766.

## Reaction sequence 12
Step 1: Chorismate => Prephenate. Reaction R01715 (vfu_A01003, vfu_A00994), as in step 1 of reaction sequence 11.
Step 2: Prephenate => 3-(4-Hydroxyphenyl)pyruvate. Prephenate + NAD+ <=> 3-(4-Hydroxyphenyl)pyruvate + CO2 + NADH + H+ (R01728, EC 1.3.1.12). Catalysed by chorismate mutase / prephenate dehydrogenase: vfu_A00994.
Step 3: 3-(4-Hydroxyphenyl)pyruvate => L-Tyrosine. L-Tyrosine + 2-Oxoglutarate <=> 3-(4-Hydroxyphenyl)pyruvate + L-Glutamate (R00734, EC 2.6.1.1, 2.6.1.57, 2.6.1.9). Catalysed by aspartate aminotransferase: vfu_B00279; histidinol-phosphate aminotransferase: vfu_A01593, vfu_B00850; aromatic-amino-acid transaminase: vfu_A01282, vfu_A01766.

## Reaction sequence 13
Step 1: Oxaloacetate + Acetyl-CoA => Citrate. Citrate + CoA <=> Acetyl-CoA + H2O + Oxaloacetate (R00351, EC 2.3.3.1, 2.3.3.5). Catalysed by citrate synthase: vfu_A01229; 2-methylcitrate synthase: vfu_A01815.
Step 2: Citrate => Isocitrate. Citrate <=> cis-Aconitate + H2O (R01325, EC 4.2.1.3). Catalysed by aconitate hydratase 2 / 2-methylisocitrate dehydratase: vfu_A00899. Then: Isocitrate <=> cis-Aconitate + H2O (R01900, EC 4.2.1.3). Catalysed by aconitate hydratase 2 / 2-methylisocitrate dehydratase: vfu_A00899. Alternatively: Citrate <=> Isocitrate (R01324, EC 4.2.1.3). Catalysed by aconitate hydratase 2 / 2-methylisocitrate dehydratase: vfu_A00899.
Step 3: Isocitrate => 2-Oxoglutarate. Isocitrate + NADP+ <=> Oxalosuccinate + NADPH + H+ (R01899, EC 1.1.1.42). Catalysed by isocitrate dehydrogenase: vfu_A01600. Then: Oxalosuccinate <=> 2-Oxoglutarate + CO2 (R00268, EC 1.1.1.42). Catalysed by isocitrate dehydrogenase: vfu_A01600. Alternatively: Isocitrate + NADP+ <=> 2-Oxoglutarate + CO2 + NADPH + H+ (R00267, EC 1.1.1.42). Catalysed by isocitrate dehydrogenase: vfu_A01600.

## Reaction sequence 14
Step 1: L-Glutamate => L-Glutamyl 5-phosphate. ATP + L-Glutamate <=> ADP + L-Glutamyl 5-phosphate (R00239, EC 2.7.2.11). Catalysed by glutamate 5-kinase: vfu_A01056.
Step 2: L-Glutamyl 5-phosphate => L-Glutamate 5-semialdehyde. L-Glutamate 5-semialdehyde + Orthophosphate + NADP+ <=> L-Glutamyl 5-phosphate + NADPH + H+ (R03313, EC 1.2.1.41). Catalysed by glutamate-5-semialdehyde dehydrogenase: vfu_A01057.
Step 3: L-Glutamate 5-semialdehyde => (S)-1-Pyrroline-5-carboxylate. L-Glutamate 5-semialdehyde <=> (S)-1-Pyrroline-5-carboxylate + H2O (R03314). Non-enzymatic.
Step 4: (S)-1-Pyrroline-5-carboxylate => L-Proline. L-Proline + NADP+ <=> (S)-1-Pyrroline-5-carboxylate + NADPH + H+ (R01251, EC 1.5.1.2). Catalysed by pyrroline-5-carboxylate reductase: vfu_A03052, vfu_B00913, vfu_B01490.

## Reaction sequence 15
Step 1: Carbamoyl phosphate + L-Ornithine => L-Citrulline. Carbamoyl phosphate + L-Ornithine <=> Orthophosphate + L-Citrulline (R01398, EC 2.1.3.3). Catalysed by ornithine carbamoyltransferase: vfu_A00561, vfu_A00751.
Step 2: L-Citrulline + L-Aspartate => N-(L-Arginino)succinate. ATP + L-Citrulline + L-Aspartate <=> AMP + Diphosphate + N-(L-Arginino)succinate (R01954, EC 6.3.4.5). Catalysed by argininosuccinate synthase: vfu_A00622.
Step 3: N-(L-Arginino)succinate => L-Arginine + Fumarate. N-(L-Arginino)succinate <=> Fumarate + L-Arginine (R01086, EC 4.3.2.1). Catalysed by argininosuccinate lyase / amino-acid N-acetyltransferase: vfu_A00624.

## Reaction sequence 16
Step 1: L-Serine => O-Acetyl-L-serine. L-Serine + Acetyl-CoA <=> O-Acetyl-L-serine + CoA (R00586, EC 2.3.1.30). Catalysed by serine O-acetyltransferase: vfu_A00616.
Step 2: O-Acetyl-L-serine + Hydrogen sulfide => L-Cysteine. O-Acetyl-L-serine + Hydrogen sulfide <=> L-Cysteine + Acetate (R00897, EC 2.5.1.47). Catalysed by cysteine synthase: vfu_A01410, vfu_A02635.

## Reaction sequence 17 (genes listed for only part of it)
Step 1: Pyruvate => (R)-2-Methylmalate. Reaction R07399. No gene is listed for this step.
Step 2: (R)-2-Methylmalate => 2-Methylmaleate. (R)-2-Methylmalate <=> 2-Methylmaleate + H2O (R03896, EC 4.2.1.35). Catalysed by 3-isopropylmalate/(R)-2-methylmalate dehydratase large subunit: vfu_A00806; 3-isopropylmalate/(R)-2-methylmalate dehydratase small subunit: vfu_A00805.
Step 3: 2-Methylmaleate => D-erythro-3-Methylmalate. 2-Methylmaleate + H2O <=> D-erythro-3-Methylmalate (R03898, EC 4.2.1.35). Catalysed by 3-isopropylmalate/(R)-2-methylmalate dehydratase large subunit: vfu_A00806; 3-isopropylmalate/(R)-2-methylmalate dehydratase small subunit: vfu_A00805.
Step 4: D-erythro-3-Methylmalate => 2-Oxobutanoate. 2-Oxobutanoate + CO2 + NADH + H+ <=> D-erythro-3-Methylmalate + NAD+ (R00994, EC 1.1.1.85). Catalysed by 3-isopropylmalate dehydrogenase: vfu_A00807.

## Reaction sequence 18 (genes listed for only part of it)
Step 1: L-Methionine => S-Adenosyl-L-methionine. Orthophosphate + Diphosphate + S-Adenosyl-L-methionine <=> ATP + L-Methionine + H2O (R00177, EC 2.5.1.6). Catalysed by S-adenosylmethionine synthetase: vfu_A03041.
Step 2: S-Adenosyl-L-methionine => S-Adenosyl-L-homocysteine. Reaction R10404. No gene is listed for this step.
Step 3: S-Adenosyl-L-homocysteine => S-Ribosyl-L-homocysteine. S-Adenosyl-L-homocysteine + H2O <=> S-Ribosyl-L-homocysteine + Adenine (R00194, EC 3.2.2.9). Catalysed by adenosylhomocysteine nucleosidase: vfu_A02911.
Step 4: S-Ribosyl-L-homocysteine => L-Homocysteine. S-Ribosyl-L-homocysteine <=> (S)-4,5-Dihydroxypentane-2,3-dione + L-Homocysteine (R01291, EC 4.4.1.21). Catalysed by S-ribosylhomocysteine lyase: vfu_A02965.
Step 5: L-Homocysteine => L-Cystathionine. Reaction R10305. No gene is listed for this step.
Step 6: L-Cystathionine => L-Cysteine. Reaction R01001. No gene is listed for this step.

## Reaction sequence 19 (genes listed for only part of it)
Step 1: D-Ribulose 5-phosphate + Formaldehyde <=> D-arabino-Hex-3-ulose 6-phosphate. Reaction R05338. No gene is listed for this step.
Step 2: D-arabino-Hex-3-ulose 6-phosphate <=> D-Fructose 6-phosphate. Reaction R05339. No gene is listed for this step.
Step 3: D-Fructose 6-phosphate <=> D-Fructose 1,6-bisphosphate. ATP + D-Fructose 6-phosphate <=> ADP + D-Fructose 1,6-bisphosphate (R00756, EC 2.7.1.11). Catalysed by 6-phosphofructokinase 1: vfu_A00576.
Step 4: D-Fructose 1,6-bisphosphate <=> D-Glyceraldehyde 3-phosphate. D-Fructose 1,6-bisphosphate <=> Glycerone phosphate + D-Glyceraldehyde 3-phosphate (R01068, EC 4.1.2.13). Catalysed by fructose-bisphosphate aldolase, class II: vfu_A03035.

## Further reactions
N-Acetyl-L-citrulline => L-Citrulline. N-Acetyl-L-citrulline + H2O <=> Acetate + L-Citrulline (R09107, EC 3.5.1.16). Catalysed by acetylornithine deacetylase: vfu_A00619.
L-Threonine => 2-Oxobutanoate. L-Threonine <=> 2-Oxobutanoate + Ammonia (R00996, EC 4.3.1.19). Catalysed by threonine dehydratase: vfu_A00292.
L-Arginine => L-Ornithine + Urea. L-Arginine + H2O <=> L-Ornithine + Urea (R00551, EC 3.5.3.1). Catalysed by arginase: vfu_B00012, vfu_B01502.
O-Phospho-L-homoserine => L-Threonine. O-Phospho-L-homoserine + H2O <=> L-Threonine + Orthophosphate (R01466, EC 4.2.3.1). Catalysed by threonine synthase: vfu_A02895.
Prephenate => L-Arogenate. Oxaloacetate + L-Arogenate <=> L-Aspartate + Prephenate (R01731, EC 2.6.1.57). Catalysed by aromatic-amino-acid transaminase: vfu_A01282, vfu_A01766.
L-Arogenate => L-Phenylalanine. L-Arogenate <=> L-Phenylalanine + H2O + CO2 (R00691, EC 4.2.1.51, 4.2.1.91). Catalysed by cyclohexadienyl dehydratase: vfu_A00354; prephenate dehydratase: vfu_B00636; chorismate mutase / prephenate dehydratase: vfu_A01003.
D-Ribose 5-phosphate => 5-Phospho-alpha-D-ribose 1-diphosphate. ATP + D-Ribose 5-phosphate <=> AMP + 5-Phospho-alpha-D-ribose 1-diphosphate (R01049, EC 2.7.6.1). Catalysed by ribose-phosphate pyrophosphokinase: vfu_A01138.
L-Aspartate 4-semialdehyde => L-2,4-Diaminobutanoate. L-Glutamate + L-Aspartate 4-semialdehyde <=> 2-Oxoglutarate + L-2,4-Diaminobutanoate (R06977, EC 2.6.1.76). Catalysed by diaminobutyrate-2-oxoglutarate transaminase: vfu_A01724, vfu_B00642.
3-Methyl-2-oxobutanoic acid => alpha-Isopropylmalate. alpha-Isopropylmalate + CoA <=> Acetyl-CoA + 3-Methyl-2-oxobutanoic acid + H2O (R01213, EC 2.3.3.13). Catalysed by 2-isopropylmalate synthase: vfu_A00808, vfu_B00735.
alpha-Isopropylmalate => (2R,3S)-3-Isopropylmalate. (2R,3S)-3-Isopropylmalate <=> alpha-Isopropylmalate (R10170, EC 4.2.1.33). Catalysed by 3-isopropylmalate/(R)-2-methylmalate dehydratase large subunit: vfu_A00806; 3-isopropylmalate/(R)-2-methylmalate dehydratase small subunit: vfu_A00805.
(2R,3S)-3-Isopropylmalate => 4-Methyl-2-oxopentanoate. (2R,3S)-3-Isopropylmalate + NAD+ <=> 4-Methyl-2-oxopentanoate + CO2 + NADH + H+ (R10052, EC 1.1.1.85). Catalysed by 3-isopropylmalate dehydrogenase: vfu_A00807.
L-Aspartate <=> Oxaloacetate. L-Aspartate + 2-Oxoglutarate <=> Oxaloacetate + L-Glutamate (R00355, EC 2.6.1.1). Catalysed by aspartate aminotransferase: vfu_B00279.
L-Aspartate => L-Asparagine. ATP + L-Aspartate + L-Glutamine + H2O <=> AMP + Diphosphate + L-Asparagine + L-Glutamate (R00578, EC 6.3.5.4). Catalysed by asparagine synthase (glutamine-hydrolysing): vfu_A02609.
L-Glutamate => L-Glutamine. ATP + L-Glutamate + Ammonia <=> ADP + Orthophosphate + L-Glutamine (R00253, EC 6.3.1.2). Catalysed by glutamine synthetase: vfu_A00498.
L-Glutamine => L-Glutamate. 2 L-Glutamate + NADP+ <=> L-Glutamine + 2-Oxoglutarate + NADPH + H+ (R00114, EC 1.4.1.13). Catalysed by glutamate synthase (NADPH) large chain: vfu_A02906, vfu_A02908; glutamate synthase (NADPH) small chain: vfu_A02907, vfu_A02909.
L-Threonine <=> Glycine. L-Threonine <=> Glycine + Acetaldehyde (R00751, EC 4.1.2.48). Catalysed by threonine aldolase: vfu_B01400.
Glycine <=> L-Serine. 5,10-Methylenetetrahydrofolate + Glycine + H2O <=> Tetrahydrofolate + L-Serine (R00945, EC 2.1.2.1). Catalysed by glycine hydroxymethyltransferase: vfu_A02660, vfu_B01364.
L-Serine => Pyruvate. L-Serine <=> Pyruvate + Ammonia (R00220, EC 4.3.1.17, 4.3.1.19). Catalysed by L-serine dehydratase: vfu_A01777, vfu_A02443; threonine dehydratase: vfu_A00292.
2-Oxoglutarate <=> L-Glutamate. L-Alanine + 2-Oxoglutarate <=> Pyruvate + L-Glutamate (R00258, EC 2.6.1.2). Catalysed by alanine-synthesizing transaminase: vfu_A01337.
(S)-1-Pyrroline-5-carboxylate => L-Proline. L-Proline + NAD+ <=> (S)-1-Pyrroline-5-carboxylate + NADH + H+ (R01248, EC 1.5.1.2). Catalysed by pyrroline-5-carboxylate reductase: vfu_A03052, vfu_B00913, vfu_B01490.
O-Phospho-L-serine => L-Cysteine. O-Phospho-L-serine + Hydrogen sulfide <=> L-Cysteine + Orthophosphate (R07274, EC 2.5.1.47). Catalysed by cysteine synthase: vfu_A01410, vfu_A02635.
L-Phenylalanine => L-Tyrosine. Tetrahydrobiopterin + L-Phenylalanine + Oxygen <=> Dihydrobiopterin + L-Tyrosine + H2O (R01795, EC 1.14.16.1). Catalysed by phenylalanine-4-hydroxylase: vfu_B00650.
L-Histidinol => L-Histidine. L-Histidinol + 2 NAD+ + H2O <=> L-Histidine + 2 NADH + 2 H+ (R01158, EC 1.1.1.23). Catalysed by histidinol dehydrogenase: vfu_A01592.
L-Leucine <=> 4-Methyl-2-oxopentanoate. L-Leucine + 2-Oxoglutarate <=> 4-Methyl-2-oxopentanoate + L-Glutamate (R01090, EC 2.6.1.42). Catalysed by branched-chain amino acid aminotransferase: vfu_A00290.

This pathway is Biosynthesis of amino acids - Vibrio furnissii.
KEGG pathway vfu01230
Class: Pathway map

## Modules complete in this genome
Valine/isoleucine biosynthesis, pyruvate => valine / 2-oxobutanoate => isoleucine (M00019)
Serine biosynthesis, glycerate-3P => serine (M00020)
Cysteine biosynthesis, serine => cysteine (M00021)
Shikimate pathway, phosphoenolpyruvate + erythrose-4P => chorismate (M00022)
Tryptophan biosynthesis, chorismate => tryptophan (M00023)
Phenylalanine biosynthesis, chorismate => phenylpyruvate => phenylalanine (M00024)
Tyrosine biosynthesis, chorismate => HPP => tyrosine (M00025)
Histidine biosynthesis, PRPP => histidine (M00026)
Ornithine biosynthesis, glutamate => ornithine (M00028)
Ectoine biosynthesis, aspartate => ectoine (M00033)
Citrate cycle, first carbon oxidation, oxaloacetate => 2-oxoglutarate (M00010)
Glycolysis, core module involving three-carbon compounds (M00002)
PRPP biosynthesis, ribose-5P => PRPP (M00005)
Pentose phosphate pathway, non-oxidative phase, fructose-6P => ribose-5P (M00007)
Proline biosynthesis, glutamate => proline (M00015)
Lysine biosynthesis, succinyl-DAP pathway, aspartate => lysine (M00016)
Methionine biosynthesis, aspartate => homoserine => methionine (M00017)
Threonine biosynthesis, aspartate => homoserine => threonine (M00018)
Isoleucine biosynthesis, threonine => 2-oxobutanoate => isoleucine (M00570)
Leucine biosynthesis, 2-oxoisovalerate => 2-oxoisocaproate (M00432)
Arginine biosynthesis, ornithine => arginine (M00844)
